Taurine and hypotaurine metabolism - Campylobacter jejuni subsp. jejuni NCTC 11168-BN148
KEGG pathway cjb00430
Organism: Campylobacter jejuni subsp. jejuni NCTC 11168-BN148 (Prokaryotes > Bacteria > Campylobacterota > Campylobacter)
The steps and any description are KEGG's general ones. This genome's genes are matched to them by orthology.
Class: Metabolism > Metabolism of other amino acids

[Phosphate acetyltransferase-acetate kinase pathway, acetyl-CoA => acetate (module M00579, complete in this genome)]
Step 1: Acetyl-CoA <=> Acetyl phosphate. Acetyl-CoA + Orthophosphate <=> CoA + Acetyl phosphate (R00230, EC 2.3.1.8). Catalysed by phosphate acetyltransferase: pta (BN148_0688).
Step 2: Acetyl phosphate <=> Acetate. ATP + Acetate <=> ADP + Acetyl phosphate (R00315, EC 2.7.2.1). Catalysed by acetate kinase: ackA (BN148_0689).

[Modules complete in this genome]
Phosphate acetyltransferase-acetate kinase pathway, acetyl-CoA => acetate (M00579)
